filtered-Reactions.tbl (DriesClose/Validation-PaRMMoSaHN): nucleoside and nucleotide degradation (archaea)
Organism: an organism or community that the file does not name
13 reactions and 2 genes.

reaction | equation | compartment | EC | gene rule | PMID
rxn01138_c0: Adenosine:phosphate alpha-D-ribosyltransferase | Phosphate + Adenosine ⇌ Adenine + Ribose 1-phosphate | cytosol | 2.4.2.1 | KDHFCO_08290 | -
rxn01859_c0: Deoxyadenosine:orthophosphate ribosyltransferase | Phosphate + Deoxyadenosine ⇌ Adenine + deoxyribose-1-phosphate | cytosol | 2.4.2.1 | KDHFCO_08290 | -
rxn01446_c0: Deoxyguanosine:orthophosphate ribosyltransferase | Phosphate + Deoxyguanosine ⇌ Guanine + deoxyribose-1-phosphate | cytosol | 2.4.2.2, 2.4.2.4 | KDHFCO_05560 or KDHFCO_08290 | -
rxn01548_c0: guanosine:phosphate alpha-D-ribosyltransferase | Phosphate + Guanosine ⇌ Ribose 1-phosphate + Guanine | cytosol | 2.4.2.1 | KDHFCO_08290 | -
rxn01358_c0: inosine:phosphate alpha-D-ribosyltransferase | Phosphate + Inosine ⇌ Ribose 1-phosphate + HYXN | cytosol | 2.4.2.1 | KDHFCO_08290 | -
rxn01985_c0: Deoxyinosine:orthophosphate ribosyltransferase | Phosphate + Deoxyinosine ⇌ HYXN + deoxyribose-1-phosphate | cytosol | 2.4.2.2, 2.4.2.4 | KDHFCO_05560 or KDHFCO_08290 | -
rxn01799_c0: deoxyuridine:orthophosphate 2-deoxy-D-ribosyltransferase | Phosphate + Deoxyuridine ⇌ Uracil + deoxyribose-1-phosphate | cytosol | 2.4.2.2, 2.4.2.4 | KDHFCO_05560 or KDHFCO_08290 | -
rxn01366_c0: Uridine:phosphate alpha-D-ribosyltransferase | Phosphate + Uridine ⇌ Uracil + Ribose 1-phosphate | cytosol | 2.4.2.2, 2.4.2.3 | KDHFCO_05560 | -
rxn01684_c0: purine-nucleoside:phosphate ribosyltransferase | Phosphate + Nebularine ⇌ Ribose 1-phosphate + Purine | cytosol | 2.4.2.1 | KDHFCO_08290 | -
rxn11757_c0: 5-fluorouridine:phosphate alpha-D-ribosyltransferase | Ribose 1-phosphate + 5-FU ⇌ Phosphate + 5-Fluorouridine | cytosol | 2.4.2.2, 2.4.2.3 | KDHFCO_05560 | -
rxn01646_c0: N-Ribosylnicotinamide:orthophosphate ribosyltransferase | Phosphate + N-Ribosylnicotinamide → H+ + Ribose 1-phosphate + Nicotinamide | cytosol | 2.4.2.1 | KDHFCO_08290 | -
rxn01647_c0: Nicotinate D-ribonucleoside:orthophosphate ribosyltransferase | Phosphate + Nicotinate D-ribonucleoside → H+ + Ribose 1-phosphate + Niacin | cytosol | 2.4.2.1 | KDHFCO_08290 | -
rxn01649_c0: Xanthosine:orthophosphate ribosyltransferase | Phosphate + Xanthosine → Ribose 1-phosphate + XAN | cytosol | 2.4.2.1 | KDHFCO_08290 | -